One subsystem of bin44.mdl (vicru93/Community-scale-metabolic-modelling-in-AD), a genome-scale metabolic model of an organism or community that the file does not name: 10 reactions.
The model file names no subsystems; reactions are grouped by the subsystem or pathway that their identifiers have in BiGG, VMH, KEGG or MetaCyc, so a group may be only a fragment of its pathway.

reaction | equation | compartment | EC | gene rule | PMID
1-(5-phospho-D-ribosyl)-ATP:diphosphate phospho-alpha-D-ribosyl-transferase | PRPP + ATP => Phosphoribosyl-ATP + PPi + H+ | cytosol | 2.4.2.17 | - | -
Phosphoribosyl-ATP pyrophosphohydrolase | H2O + Phosphoribosyl-ATP => PPi + 2 H+ + Phosphoribosyl-AMP | cytosol | 3.6.1.31 | - | -
1-(5-phospho-D-ribosyl)-AMP 1,6-hydrolase | Phosphoribosyl-AMP + H2O => phosphoribosylformiminoaicar-phosphate | cytosol | 3.5.4.19 | - | -
N-(5'-Phospho-D-ribosylformimino)-5-amino-1- (5''-phospho-D-ribosyl)-4-imidazolecarboxamide ketol-isomerase | H+ + phosphoribosylformiminoaicar-phosphate => phosphoribulosylformimino-AICAR-phosphate | cytosol | 5.3.1.16 | - | -
Imidazole-glycerol-3-phosphate synthase | L-Glutamine + phosphoribulosylformimino-AICAR-phosphate => D-erythro-imidazol-glycerol-phosphate + AICAR + L-Glutamate + 2 H+ | cytosol | 4.1.3.-, 4.3.2.10, 2.4.2.- | - | -
5-Amino-2-oxopentanoate:2-oxoglutarate aminotransferase | imidazole acetol-phosphate + L-Glutamate => L-histidinol-phosphate + 2-Oxoglutarate | cytosol | 2.6.1.9 | - | -
L-Histidinol-phosphate phosphohydrolase | H2O + L-histidinol-phosphate => L-Histidinol + Phosphate | cytosol | 3.1.3.15 | - | -
L-Histidinol:NAD+ oxidoreductase | NAD + L-Histidinol => L-Histidinal + NADH + H+ | cytosol | 1.1.1.23 | - | -
L-Histidinal:NAD+ oxidoreductase | H2O + NAD + L-Histidinal => NADH + 2 H+ + L-Histidine | cytosol | 1.1.1.23 | - | -
D-erythro-1-(Imidazol-4-yl)glycerol 3-phosphate hydro-lyase | D-erythro-imidazol-glycerol-phosphate => H2O + imidazole acetol-phosphate | cytosol | 4.2.1.19 | - | -

Subsystem: Histidine metabolism